AGORA2 Staphylococcus aureus subsp aureus MW2: Cell wall biosynthesis
Organism: Staphylococcus aureus subsp aureus MW2
74 reactions and 31 genes.

1. CDP-glycerol polyglycerophosphate glycerophosphotransferase (CDPGLYCGPT)
   N-Acetyl-beta-D-mannosaminyl-1,4-N-acetyl-D- glucosaminyldiphosphoundecaprenol + 45 CDPglycerol ⇌ 45 CMP + 45 H+ + Prenol-45n teichoic acid  (cytosol)
   Genes: MW_RS03275 and unknown gene

2. D-alanine-polyphosphoribitol ligase (ALAPGPL)
   45 D-alanine + 45 ATP + Prenol-45n teichoic acid → 45 AMP + 45 H2O + 45 Diphosphate + Prenol-45n teichoic acid-alanine substituted  (cytosol)
   Genes: MW_RS04410 and MW_RS04420 and MW_RS04415 and MW_RS04425

3. Teichoic acid D-alanine substituted export (TECAAE)
   Peptidoglycan polymer (n-1 subunits) + Prenol-45n teichoic acid-alanine substituted ⇌ glycerol teichoic acid (n=45), linked, D-ala substituted + Undecaprenyl phosphate  (cytosol)
   Genes: (MW_RS03265 or MW_RS09865) and (MW_RS03270 or MW_RS09860)

4. UDP-N-acetylglucosamine:undecaprenylphosphate N-acetylglucosamine -1-phosphate transferase (ACGAMT), EC 2.7.8.33
   UDP-N-acetyl-alpha-D-glucosamine(2-) + Undecaprenyl phosphate → UMP + Undecaprenyl diphospho N-acetyl-glucosamine  (cytosol)
   Genes: MW_RS03860

5. Minor teichoic acid synthesis (n=30) (TECA4S)
   H2O + 30 UDP-N-acetyl-D-galactosamine(2-) + 30 UDPglucose ⇌ minor teichoic acid (acetylgalactosamine glucose phosphate, n=30) + 30 UDP + 30 UMP  (cytosol)

6. teichuronic acid n=45 unlinked GalNAc-GlcA repeated (TEICH45)
   45 UDP-N-acetyl-D-galactosamine(2-) + 45 UDP-D-glucuronate ⇌ 45 H+ + teichuronic acid (GlcA + GalNac, 45 repeating unit) + 45 UDP + 45 UMP  (cytosol)
   Genes: MW_RS00550 and unknown genes

7. phospho-N-acetylmuramoyl-pentapeptide-transferase (gamma-glutamate) (PAPPT2), EC 2.7.8.13
   UDP-N-acetylmuramoyl-L-alanyl-gamma-D-glutamyl-L-lysyl-D-alanyl-D-alanine + Undecaprenyl phosphate → Undecaprenyl-diphospho-N-acetylmuramoyl-L-alanyl-gamma-D-glutamyl-L-lysyl-D-alanyl-D-alanine + UMP  (cytosol)
   Genes: MW_RS05735

8. UDP-N-acetylglucosamine-N-acetylmuramyl-(pentapeptide)pyrophosphoryl-undecaprenol N-acetylglucosamine transferase (UAGPT2), EC 2.4.1.227
   Undecaprenyl-diphospho-N-acetylmuramoyl-L-alanyl-gamma-D-glutamyl-L-lysyl-D-alanyl-D-alanine + UDP-N-acetyl-alpha-D-glucosamine(2-) → H+ + Undecaprenyl-diphospho-N-acetylmuramoyl-(N-acetylglucosamine)-L-alanyl-gamma-D-glutamyl-L-lysyl-D-alanyl-D-alanine + UDP  (cytosol)
   Genes: MW_RS07015

9. glutamine synthetase (uaaGgla) (GLNSP2), EC 6.3.1.2
   ATP + Ammonium + Undecaprenyl-diphospho-N-acetylmuramoyl-(N-acetylglucosamine)-L-alanyl-gamma-D-glutamyl-L-lysyl-D-alanyl-D-alanine → ADP + H+ + phosphate + Undecaprenyl-diphospho-N-acetylmuramoyl-(N-acetylglucosamine)-L-alanyl-D-isoglutaminyl-L-lysyl-D-alanyl-D-alanine  (cytosol)
   Genes: MW_RS06385

10. phospho-N-acetylmuramoyl-pentapeptide-transferase (meso-2,6-diaminopimelate) (PAPPT3), EC 2.7.8.13
   Undecaprenyl phosphate + UDP-N-acetylmuramoyl-L-alanyl-D-glutamyl-meso-2,6-diaminopimeloyl-D-alanyl-D-alanine → Undecaprenyl-diphospho-N-acetylmuramoyl-L-alanyl-D-glutamyl-meso-2,6-diaminopimeloyl-D-alanyl-D-alanine + UMP  (cytosol)
   Genes: MW_RS05735

11. UDP-N-acetylglucosamine-N-acetylmuramyl-(pentapeptide)pyrophosphoryl-undecaprenol N-acetylglucosamine transferase (UAGPT3), EC 2.4.1.227
   UDP-N-acetyl-alpha-D-glucosamine(2-) + Undecaprenyl-diphospho-N-acetylmuramoyl-L-alanyl-D-glutamyl-meso-2,6-diaminopimeloyl-D-alanyl-D-alanine → H+ + Undecaprenyl-diphospho-N-acetylmuramoyl-(N-acetylglucosamine)-L-ala-D-glu-meso-2,6-diaminopimeloyl-D-ala-D-ala + UDP  (cytosol)
   Genes: MW_RS07015

12. glutamine synthetase (uaagmda) (GLNSP3), EC 6.3.1.2
   ATP + Ammonium + Undecaprenyl-diphospho-N-acetylmuramoyl-(N-acetylglucosamine)-L-ala-D-glu-meso-2,6-diaminopimeloyl-D-ala-D-ala → ADP + H+ + phosphate + Undecaprenyl-diphospho-N-acetylmuramoyl-(N-acetylglucosamine)-L-alanyl-D-glutaminyl-meso-2,6-diaminopimeloyl-D-alanyl-D-alanine  (cytosol)
   Genes: MW_RS06385

13. Peptidoglycan subunit synthesis (PEPGLY)
   Peptidoglycan polymer (n-1 subunits) + H+ + Undecaprenyl-diphospho-N-acetylmuramoyl-(N-acetylglucosamine)-L-ala-D-glu-meso-2,6-diaminopimeloyl-D-ala-D-ala → Peptidoglycan polymer (n subunits) + CO2 + Undecaprenyl diphosphate  (cytosol)
   Genes: MW_RS08935 or MW_RS07200

14. undecaprenyl-diphosphatase (UDCPDP), EC 3.6.1.27
   H2O + Undecaprenyl diphosphate → H+ + phosphate + Undecaprenyl phosphate  (cytosol)
   Genes: MW_RS03510

15. Teichoic acid glucose substituted export (TECAGE)
   Peptidoglycan polymer (n-1 subunits) + Prenol-45n teichoic acid-glucose substituted ⇌ glycerol teichoic acid (n=45), linked, glucose substituted + Undecaprenyl phosphate  (cytosol)
   Genes: (MW_RS09860 or MW_RS03270) and (MW_RS09865 or MW_RS03265)

16. Teichoic acid unsubstituted export (TECAUE)
   Peptidoglycan polymer (n-1 subunits) + Prenol-45n teichoic acid ⇌ glycerol teichoic acid (n=45), linked, unsubstituted + Undecaprenyl phosphate  (cytosol)
   Genes: (MW_RS03265 or MW_RS09865) and (MW_RS09860 or MW_RS03270)

17. Polyglycerol-phosphate alpha-glucosyltransferase (PGPGT)
   Prenol-45n teichoic acid + 45 UDPglucose ⇌ 45 H+ + Prenol-45n teichoic acid-glucose substituted + 45 UDP  (cytosol)
   Genes: MW_RS02860 or MW_RS04940 or MW_RS02855

18. glucosamine-1-phosphate N-acetyltransferase (G1PACT), EC 2.3.1.157
   Acetyl-CoA + D-Glucosamine 1-phosphate → N-Acetyl-D-glucosamine 1-phosphate + CoA + H+  (cytosol)
   Genes: 196620.5.482_5_4.peg

19. glutamine synthetase (uaaAgld) (GLNSP1), EC 6.3.1.2
   ATP + Ammonium + Undecaprenyl-diphospho-N-acetylmuramoyl-(N-acetylglucosamine)-L-alanyl-D-glutamyl-L-lysyl-D-alanyl-D-alanine → ADP + H+ + phosphate + Undecaprenyl-diphospho-N-acetylmuramoyl-(N-acetylglucosamine)-L-alanyl-D-glutaminyl-L-lysyl-D-alanyl-D-alanine  (cytosol)
   Genes: MW_RS06385

20. Hexadecanoyl(palmitoyl)-glycerol-3-phosphate O-acyltransferase (HDG3PACT)
   Glycerol 3-phosphate + fa6coa,Iso-C16:0 CoA Isohexadecanoyl-CoA ⇌ 1-hexadecanoyl-sn-glycerol 3-phosphate + CoA  (cytosol)
   Genes: MW_RS05970 and MW_RS06660

21. isoheptadecanoyl-UDP-glucosyltransferase (monoglucosyl) (IHDUDPMG)
   1,2-Diisoheptadecanoyl-sn-glycerol + UDPglucose ⇌ H+ + Monoglucosyl-1,2 diisoheptadecanoylglycerol + UDP  (cytosol)
   Genes: MW_RS04825

22. isoheptadecanoyl-UDP-glucosyltransferase (diglucosyl) (IHDUDPG)
   Monoglucosyl-1,2 diisoheptadecanoylglycerol + UDPglucose ⇌ Diglucosyl-1,2 diisoheptadecanoylglycerol + H+ + UDP  (cytosol)
   Genes: MW_RS04825

23. isoheptadecanoyl-lipoteichoic acid synthesis (n=24), linked, unsubstituted (TECA1SI17), EC 2.7.8.12
   24 CDPglycerol + Diglucosyl-1,2 diisoheptadecanoylglycerol ⇌ 24 CMP + 24 H+ + Isoheptadecanoyllipoteichoic acid (n=24), linked, unsubstituted  (cytosol)

24. Isoheptadecanoyl-lipoteichoic acid synthesis n=24 linked glucose substituted (TECA2SI17)
   Isoheptadecanoyllipoteichoic acid (n=24), linked, unsubstituted + 24 UDPglucose ⇌ 24 H+ + Isoheptadecanoyllipoteichoic acid (n=24), linked, glucose substituted + 24 UDP  (cytosol)
   Genes: MW_RS04940 or MW_RS02855 or MW_RS02860

25. Isoheptadecanoyl-lipoteichoic acid synthesis n=24 unlinked D-alanine substituted (TECA3SI17)
   24 D-alanine + 24 ATP + Isoheptadecanoyllipoteichoic acid (n=24), linked, unsubstituted → 24 AMP + 24 H2O + Isoheptadecanoyllipoteichoic acid (n=24), linked, D-alanine substituted + 24 Diphosphate  (cytosol)
   Genes: MW_RS04425

26. isoheptadecanoyl-lipoteichoic acid synthesis (n=24), linked, N-acetylglucosamine substituted (TECA5SI17), EC 2.7.8.-
   Isoheptadecanoyllipoteichoic acid (n=24), linked, unsubstituted + 24 UDP-N-acetyl-alpha-D-glucosamine(2-) ⇌ 24 H+ + Isoheptadecanoyllipoteichoic acid (n=24), linked, N-acetyl-D-glucosamine + 24 UDP  (cytosol)
   Genes: MW_RS03860

27. isopentadecanoyl-UDP-glucosyltransferase (monoglucosyl) (IPDUDPMG)
   1,2-Diisopentadecanoyl-sn-glycerol + UDPglucose ⇌ H+ + Monoglucosyl-1,2 diisopentadecanoylglycerol + UDP  (cytosol)
   Genes: MW_RS04825

28. isopentadecanoyl-UDP-glucosyltransferase (diglucosyl) (IPDUDPG)
   Monoglucosyl-1,2 diisopentadecanoylglycerol + UDPglucose ⇌ Diglucosyl-1,2 diisopentadecanoylglycerol + H+ + UDP  (cytosol)
   Genes: MW_RS04825

29. isotetradecanoyl-UDP-glucosyltransferase (monoglucosyl) (ITDUDPMG)
   1,2-Diisotetradecanoyl-sn-glycerol + UDPglucose ⇌ H+ + Monoglucosyl-1,2 diisotetradecanoylglycerol + UDP  (cytosol)
   Genes: MW_RS04825

30. isotetradecanoyl-UDP-glucosyltransferase (diglucosyl) (ITDUDPG)
   Monoglucosyl-1,2 diisotetradecanoylglycerol + UDPglucose ⇌ Diglucosyl-1,2 diisotetradecanoylglycerol + H+ + UDP  (cytosol)
   Genes: MW_RS04825

31. isohexadecanoyl-UDP-glucosyltransferase (monoglucosyl) (IXDUDPMG)
   1,2-Diisohexadecanoyl-sn-glycerol + UDPglucose ⇌ H+ + Monoglucosyl-1,2 diisohexadecanoylglycerol + UDP  (cytosol)
   Genes: MW_RS04825

32. isohexadecanoyl-UDP-glucosyltransferase (diglucosyl) (IXDUDPG)
   Monoglucosyl-1,2 diisohexadecanoylglycerol + UDPglucose ⇌ Diglucosyl-1,2 diisohexadecanoylglycerol + H+ + UDP  (cytosol)
   Genes: MW_RS04825

33. Myristoyl-UDP-glucosyltransferase monoglucosyl (MUDPMGT)
   1,2-Diacyl-sn-glycerol (ditetradecanoyl, n-C14:0) + UDPglucose ⇌ H+ + Monoglucosyl-1,2 dimyristoylglycerol + UDP  (cytosol)
   Genes: MW_RS04825

34. Myristoyl-UDP-glucosyltransferase diglucosyl (MUDPDGT)
   Monoglucosyl-1,2 dimyristoylglycerol + UDPglucose ⇌ Diglucosyl-1,2 dimyristoylglycerol + H+ + UDP  (cytosol)
   Genes: MW_RS04825

35. phosphoglucosamine mutase (PGAMT), EC 5.4.2.10
   D-Glucosamine 1-phosphate ⇌ D-Glucosamine 6-phosphate  (cytosol)
   Genes: 196620.5.2160_3.peg or 196620.5.2489_3.peg

36. Palmitoyl-UDP-glucosyltransferase monoglucosyl (PUDPMGT)
   1,2-Diacyl-sn-glycerol (dihexadecanoyl, n-C16:0) + UDPglucose ⇌ H+ + Monoglucosyl-1,2 dipalmitoylglycerol + UDP  (cytosol)
   Genes: MW_RS04825

37. Palmitoyl-UDP-glucosyltransferase diglucosyl (PUDPDGT)
   Monoglucosyl-1,2 dipalmitoylglycerol + UDPglucose ⇌ Diglucosyl-1,2 dipalmitoylglycerol + H+ + UDP  (cytosol)
   Genes: MW_RS04825

38. Stearoyl-glycerol-3-phosphate O-acyltransferase (SGAT)
   Glycerol 3-phosphate + Stearoyl-CoA (n-C18:0CoA) → 1-octadecanoyl-sn-glycerol 3-phosphate + CoA  (cytosol)
   Genes: MW_RS05970 and MW_RS06660

39. Stearoyl-UDP-glucosyltransferase monoglucosyl (SUDPMGT)
   1,2-Diacyl-sn-glycerol (dioctadecanoyl, n-C18:0) + UDPglucose → H+ + Monoglucosyl-1,2 distearoylglycerol + UDP  (cytosol)
   Genes: MW_RS04825

40. Stearoyl-UDP-glucosyltransferase diglucosyl (SUDPDGT)
   Monoglucosyl-1,2 distearoylglycerol + UDPglucose → Diglucosyl-1,2 distearoylglycerol + H+ + UDP  (cytosol)
   Genes: MW_RS04825

41. stearoyl-lipoteichoic acid synthesis (n=24), linked, unsubstituted (TECA1S180), EC 2.7.8.12
   24 CDPglycerol + Diglucosyl-1,2 distearoylglycerol ⇌ 24 CMP + 24 H+ + Stearoyllipoteichoic acid (n=24), linked, unsubstituted  (cytosol)

42. Stearoyl-lipoteichoic acsd synthesis n=24 linked glucose substituted (TECA2S180)
   Stearoyllipoteichoic acid (n=24), linked, unsubstituted + 24 UDPglucose ⇌ 24 H+ + Stearoyllipoteichoic acid (n=24), linked, glucose substituted + 24 UDP  (cytosol)
   Genes: MW_RS04940 or MW_RS02855 or MW_RS02860

43. Stearoyl-lipoteichoic acid synthesis n=24 unlinked D-alanine substituted (TECA3S180)
   24 D-alanine + 24 ATP + Stearoyllipoteichoic acid (n=24), linked, unsubstituted → 24 AMP + 24 H2O + 24 Diphosphate + Stearoyllipoteichoic acid (n=24), linked, D-alanine substituted  (cytosol)
   Genes: MW_RS04425

44. stearoyl-lipoteichoic acid synthesis (n=24), linked, N-acetylglucosamine substituted (TECA5S180), EC 2.7.8.-
   Stearoyllipoteichoic acid (n=24), linked, unsubstituted + 24 UDP-N-acetyl-alpha-D-glucosamine(2-) ⇌ 24 H+ + Stearoyllipoteichoic acid (n=24), linked, N-acetyl-D-glucosamine + 24 UDP  (cytosol)
   Genes: MW_RS03860

45. Tetradecanoyl-CoA(myristoyl)-glycerol-3-phosphate O-acyltransferase (TDG3PACT)
   Glycerol 3-phosphate + Tetradecanoyl-CoA (n-C14:0CoA) ⇌ 1-tetradecanoyl-sn-glycerol 3-phosphate + CoA  (cytosol)
   Genes: MW_RS06660 and MW_RS05970

46. anteisoheptadecanoyl-lipoteichoic acid synthesis (n=24), linked, unsubstituted (TECA1SAI17), EC 2.7.8.12
   24 CDPglycerol + Diglucosyl-1,2 dianteisoheptadecanoylglycerol ⇌ Anteisoheptadecanoyllipoteichoic acid (n=24), linked, unsubstituted + 24 CMP + 24 H+  (cytosol)

47. Anteisoheptadecanoyl-lipoteichoic acid synthesis n=24 linked glucose substituted (TECA2SAI17)
   Anteisoheptadecanoyllipoteichoic acid (n=24), linked, unsubstituted + 24 UDPglucose ⇌ Anteisoheptadecanoyllipoteichoic acid (n=24), linked, glucose substituted + 24 H+ + 24 UDP  (cytosol)
   Genes: MW_RS02860 or MW_RS04940 or MW_RS02855

48. Anteisoheptadecanoyl-lipoteichoic acid synthesis n=24 unlinked D-alanine substituted (TECA3SAI17)
   Anteisoheptadecanoyllipoteichoic acid (n=24), linked, unsubstituted + 24 D-alanine + 24 ATP → Anteisoheptadecanoyllipoteichoic acid (n=24), linked, D-alanine substituted + 24 AMP + 24 H2O + 24 Diphosphate  (cytosol)
   Genes: MW_RS04425

49. anteisoheptadecanoyl-lipoteichoic acid synthesis (n=24), linked, N-acetylglucosamine substituted (TECA5SAI17), EC 2.7.8.-
   Anteisoheptadecanoyllipoteichoic acid (n=24), linked, unsubstituted + 24 UDP-N-acetyl-alpha-D-glucosamine(2-) ⇌ Anteisoheptadecanoyllipoteichoic acid (n=24), linked, N-acetyl-D-glucosamine + 24 H+ + 24 UDP  (cytosol)
   Genes: MW_RS03860

50. Myristoyl-lipoteichoic acid synthesis n=24 linked glucose substituted (TECA2S140)
   Myristoyllipoteichoic acid (n=24), linked, unsubstituted + 24 UDPglucose ⇌ 24 H+ + Myristoyllipoteichoic acid (n=24), linked, glucose substituted + 24 UDP  (cytosol)
   Genes: MW_RS02860 or MW_RS02855 or MW_RS04940

51. Palmitoyl-lipoteichoic acid synthesis n=24 linked glucose substituted (TECA2S160)
   Palmitoyllipoteichoic acid (n=24), linked, unsubstituted + 24 UDPglucose ⇌ 24 H+ + Palmitoyllipoteichoic acid (n=24), linked, glucose substituted + 24 UDP  (cytosol)
   Genes: MW_RS02860 or MW_RS04940 or MW_RS02855

52. Anteisopentadecanoyl-lipoteichoic acid synthesis n=24 linked glucose substituted (TECA2SAI15)
   Anteisopentadecanoyllipoteichoic acid (n=24), linked, unsubstituted + 24 UDPglucose ⇌ Anteisopentadecanoyllipoteichoic acid (n=24), linked, glucose substituted + 24 H+ + 24 UDP  (cytosol)
   Genes: MW_RS04940 or MW_RS02855 or MW_RS02860

53. Isotetradecanoyl-lipoteichoic acid synthesis n=24 linked glucose substituted (TECA2SI14)
   Isotetradecanoyllipoteichoic acid (n=24), linked, unsubstituted + 24 UDPglucose ⇌ 24 H+ + Isotetradecanoyllipoteichoic acid (n=24), linked, glucose substituted + 24 UDP  (cytosol)
   Genes: MW_RS02860 or MW_RS02855 or MW_RS04940

54. Isopentadecanoyl-lipoteichoic acid synthesis n=24 linked glucose substituted (TECA2SI15)
   Isopentadecanoyllipoteichoic acid (n=24), linked, unsubstituted + 24 UDPglucose ⇌ 24 H+ + Isopentadecanoyllipoteichoic acid (n=24), linked, glucose substituted + 24 UDP  (cytosol)
   Genes: MW_RS04940 or MW_RS02855 or MW_RS02860

55. Isohexadecanoyl-lipoteichoic acid synthesis n=24 linked glucose substituted (TECA2SI16)
   Isohexadecanoyllipoteichoic acid (n=24), linked, unsubstituted + 24 UDPglucose ⇌ 24 H+ + Isohexadecanoyllipoteichoic acid (n=24), linked, glucose substituted + 24 UDP  (cytosol)
   Genes: MW_RS02860 or MW_RS02855 or MW_RS04940

56. Myristoyl-lipoteichoic acid synthesis n=24 unlinked D-alanine substituted (TECA3S140)
   24 D-alanine + 24 ATP + Myristoyllipoteichoic acid (n=24), linked, unsubstituted → 24 AMP + 24 H2O + Myristoyllipoteichoic acid (n=24), linked, D-alanine substituted + 24 Diphosphate  (cytosol)
   Genes: MW_RS04425

57. Palmitoyl-lipoteichoic acid synthesis n=24 unlinked D-alanine substituted (TECA3S160)
   24 D-alanine + 24 ATP + Palmitoyllipoteichoic acid (n=24), linked, unsubstituted → 24 AMP + 24 H2O + Palmitoyllipoteichoic acid (n=24), linked, D-alanine substituted + 24 Diphosphate  (cytosol)
   Genes: MW_RS04425

58. Anteisopentadecanoyl-lipoteichoic acid synthesis n=24 unlinked D-alanine substituted (TECA3SAI15)
   Anteisopentadecanoyllipoteichoic acid (n=24), linked, unsubstituted + 24 D-alanine + 24 ATP → Anteisopentadecanoyllipoteichoic acid (n=24), linked, D-alanine substituted + 24 AMP + 24 H2O + 24 Diphosphate  (cytosol)
   Genes: MW_RS04425

59. Isotetradecanoyl-lipoteichoic acid synthesis n=24 unlinked D-alanine substituted (TECA3SI14)
   24 D-alanine + 24 ATP + Isotetradecanoyllipoteichoic acid (n=24), linked, unsubstituted → 24 AMP + 24 H2O + Isotetradecanoyllipoteichoic acid (n=24), linked, D-alanine substituted + 24 Diphosphate  (cytosol)
   Genes: MW_RS04425

60. Isopentadecanoyl-lipoteichoic acid synthesis n=24 unlinked D-alanine substituted (TECA3SI15)
   24 D-alanine + 24 ATP + Isopentadecanoyllipoteichoic acid (n=24), linked, unsubstituted → 24 AMP + 24 H2O + Isopentadecanoyllipoteichoic acid (n=24), linked, D-alanine substituted + 24 Diphosphate  (cytosol)
   Genes: MW_RS04425

61. Isohexadecanoyl-lipoteichoic acid synthesis n=24 unlinked D-alanine substituted (TECA3SI16)
   24 D-alanine + 24 ATP + Isohexadecanoyllipoteichoic acid (n=24), linked, unsubstituted → 24 AMP + 24 H2O + Isohexadecanoyllipoteichoic acid (n=24), linked, D-alanine substituted + 24 Diphosphate  (cytosol)
   Genes: MW_RS04425

62. myristoyl-lipoteichoic acid synthesis (n=24), linked, N-acetylglucosamine substituted (TECA5S140), EC 2.7.8.-
   Myristoyllipoteichoic acid (n=24), linked, unsubstituted + 24 UDP-N-acetyl-alpha-D-glucosamine(2-) ⇌ 24 H+ + Myristoyllipoteichoic acid (n=24), linked, N-acetyl-D-glucosamine + 24 UDP  (cytosol)
   Genes: MW_RS03860

63. palmitoyl-lipoteichoic acid synthesis (n=24), linked, N-acetylglucosamine substituted (TECA5S160), EC 2.7.8.-
   Palmitoyllipoteichoic acid (n=24), linked, unsubstituted + 24 UDP-N-acetyl-alpha-D-glucosamine(2-) ⇌ 24 H+ + Palmitoyllipoteichoic acid (n=24), linked, N-acetyl-D-glucosamine + 24 UDP  (cytosol)
   Genes: MW_RS03860

64. anteisopentadecanoyl-lipoteichoic acid synthesis (n=24), linked, N-acetylglucosamine substituted (TECA5SAI15), EC 2.7.8.-
   Anteisopentadecanoyllipoteichoic acid (n=24), linked, unsubstituted + 24 UDP-N-acetyl-alpha-D-glucosamine(2-) ⇌ Anteisopentadecanoyllipoteichoic acid (n=24), linked, N-acetyl-D-glucosamine + 24 H+ + 24 UDP  (cytosol)
   Genes: MW_RS03860

65. isotetradecanoyl-lipoteichoic acid synthesis (n=24), linked, N-acetylglucosamine substituted (TECA5SI14), EC 2.7.8.-
   Isotetradecanoyllipoteichoic acid (n=24), linked, unsubstituted + 24 UDP-N-acetyl-alpha-D-glucosamine(2-) ⇌ 24 H+ + Isotetradecanoyllipoteichoic acid (n=24), linked, N-acetyl-D-glucosamine + 24 UDP  (cytosol)
   Genes: MW_RS03860

66. isopentadecanoyl-lipoteichoic acid synthesis (n=24), linked, N-acetylglucosamine substituted (TECA5SI15), EC 2.7.8.-
   Isopentadecanoyllipoteichoic acid (n=24), linked, unsubstituted + 24 UDP-N-acetyl-alpha-D-glucosamine(2-) ⇌ 24 H+ + Isopentadecanoyllipoteichoic acid (n=24), linked, N-acetyl-D-glucosamine + 24 UDP  (cytosol)
   Genes: MW_RS03860

67. isohexadecanoyl-lipoteichoic acid synthesis (n=24), linked, N-acetylglucosamine substituted (TECA5SI16), EC 2.7.8.-
   Isohexadecanoyllipoteichoic acid (n=24), linked, unsubstituted + 24 UDP-N-acetyl-alpha-D-glucosamine(2-) ⇌ 24 H+ + Isohexadecanoyllipoteichoic acid (n=24), linked, N-acetyl-D-glucosamine + 24 UDP  (cytosol)
   Genes: MW_RS03860

68. UDP-N-acetylenolpyruvoylglucosamine reductase (UAPGR), EC 1.1.1.158
   H+ + NADPH + UDP-N-acetyl-3-O-(1-carboxyvinyl)-D-glucosamine → NADP+ + UDP-N-acetylmuramate  (cytosol)
   Genes: MW_RS03815

69. UDP-N-acetylmuramoyl-L-alanine synthetase (UAMAS), EC 6.3.2.8
   L-alanine + ATP + UDP-N-acetylmuramate → ADP + H+ + phosphate + UDP-N-acetylmuramoyl-L-alanine  (cytosol)
   Genes: MW_RS09005

70. UDP-N-acetylmuramoyl-L-alanyl-D-glutamate synthetase (UAMAGS), EC 6.3.2.9
   ATP + D-Glutamate + UDP-N-acetylmuramoyl-L-alanine → ADP + H+ + phosphate + UDP-N-acetylmuramoyl-L-alanyl-D-glutamate  (cytosol)
   Genes: MW_RS05740

71. UDP-N-acetylmuramoyl-L-alanyl-D-glutamyl-meso-2,6-diaminopimelate synthetase (UAAGDS), EC 6.3.2.13
   meso-2,6-Diaminoheptanedioate + ATP + UDP-N-acetylmuramoyl-L-alanyl-D-glutamate → ADP + H+ + phosphate + UDP-N-acetylmuramoyl-L-alanyl-D-gamma-glutamyl-meso-2,6-diaminopimelate  (cytosol)

72. UDP-N-acetylmuramoyl-L-alanyl-D-glutamyl-meso-2,6-diaminopimeloyl-D-alanyl-D-alanine synthetase (UGMDDS), EC 6.3.2.15
   D-Alanyl-D-alanine + ATP + UDP-N-acetylmuramoyl-L-alanyl-D-gamma-glutamyl-meso-2,6-diaminopimelate → ADP + H+ + phosphate + UDP-N-acetylmuramoyl-L-alanyl-D-glutamyl-meso-2,6-diaminopimeloyl-D-alanyl-D-alanine  (cytosol)

73. Undecaprenyl diphosphate synthase (UDCPDPS), EC 2.5.1.31
   Farnesyl diphosphate + 8 Isopentenyl diphosphate → 8 Diphosphate + Undecaprenyl diphosphate  (cytosol)
   Genes: MW_RS06145

74. URFGTT, EC 2.1.1.-
   2-Octaprenyl-6-methoxy-1,4-benzoquinone + S-Adenosyl-L-methionine → 2-Octaprenyl-3-methyl-6-methoxy-1,4-benzoquinone + S-Adenosyl-L-homocysteine + H+  (cytosol)
   Genes: 196620.5.1425_13.peg